15070 (SBRG/Pseudomonas_putida_GEMs): Alginate biosynthesis
Organism: an organism or community that the file does not name
31 reactions and 11 genes.
The model file names no subsystems; reactions are grouped by the subsystem or pathway that their identifiers have in BiGG, VMH, KEGG or MetaCyc, so a group may be only a fragment of its pathway.

1. GDP mannose 6 dehydrogenase, EC 1.1.1.132
   GDP-D-mannose + H2O + 2 NAD+ -> GDP D mannuronate + 3 H+ + 2 NADH  (cytosol)
   Genes: PP_1288

2. Prealginate biosynthesis from KT2440
   5 GDP D mannuronate [cytosol] + H2O [cytosol] -> 5 GDP [cytosol] + 5 H+ [compartment p] + Prealginate KT2440 beta 1 4 linked copolymers of beta D mannuronic acid 5 units [compartment p]
   Genes: PP_1286 and PP_1287 and PP_1285 and PP_1282

3. O Acetylation of Alginate 2 units acetyl coa dependent
   Acetyl-CoA [cytosol] + Prealginate KT2440 beta 1 4 linked copolymers of beta D mannuronic acid 5 units [compartment p] -> CoA [cytosol] + Polymer 5 units of D mannuronate 1units acetylated [compartment p]
   Genes: PP_1278 and PP_1280 and PP_1279

4. Alginate C5 mannuronate epimerase
   Polymer 5 units of D mannuronate 1units acetylated <-> Alginate 1 units of acetylated D mannuronate and 4 units ofL guluronate  (compartment p)
   Genes: PP_1283

5. Alginate secretion AlgE dependent
   Alginate 1 units of acetylated D mannuronate and 4 units ofL guluronate [compartment p] -> Alginate 1 units of acetylated D mannuronate and 4 units ofL guluronate [extracellular space]
   Genes: PP_1284

6. O Acetylation of Alginate 2 units acetyl coa dependent
   2 Acetyl-CoA [cytosol] + Prealginate KT2440 beta 1 4 linked copolymers of beta D mannuronic acid 5 units [compartment p] -> 2 CoA [cytosol] + Polymer 5 units of D mannuronate 2 units acetylated [compartment p]
   Genes: PP_1280 and PP_1279

7. Alginate C5 mannuronate epimerase
   Polymer 5 units of D mannuronate 2 units acetylated <-> Alginate 2 units of acetylated D mannuronate and 3 units ofL guluronate  (compartment p)
   Genes: PP_1283

8. Alginate secretion AlgE dependent
   Alginate 2 units of acetylated D mannuronate and 3 units ofL guluronate [compartment p] -> Alginate 2 units of acetylated D mannuronate and 3 units ofL guluronate [extracellular space]
   Genes: PP_1284

9. O Acetylation of Alginate 3 units acetyl coa dependent
   3 Acetyl-CoA [cytosol] + Prealginate KT2440 beta 1 4 linked copolymers of beta D mannuronic acid 5 units [compartment p] -> 3 CoA [cytosol] + Polymer 5 units of D mannuronate 3 units acetylated [compartment p]
   Genes: PP_1278 and PP_1280 and PP_1279

10. Alginate C5 mannuronate epimerase
   Polymer 5 units of D mannuronate 3 units acetylated <-> Alginate 3 units of acetylated D mannuronate and 2 units ofL guluronate  (compartment p)
   Genes: PP_1283

11. Alginate secretion AlgE dependent
   Alginate 3 units of acetylated D mannuronate and 2 units ofL guluronate [compartment p] -> Alginate 3 units of acetylated D mannuronate and 2 units ofL guluronate [extracellular space]
   Genes: PP_1284

12. O Acetylation of Alginate 4 units acetyl coa dependent
   4 Acetyl-CoA [cytosol] + Prealginate KT2440 beta 1 4 linked copolymers of beta D mannuronic acid 5 units [compartment p] -> 4 CoA [cytosol] + Polymer 5 units of D mannuronate 4 units acetylated [compartment p]
   Genes: PP_1278 and PP_1280 and PP_1279

13. Alginate C5 mannuronate epimerase
   Polymer 5 units of D mannuronate 4 units acetylated <-> Alginate 4 units of acetylated D mannuronate and one unit ofL guluronate  (compartment p)
   Genes: PP_1283

14. Alginate secretion AlgE dependent
   Alginate 4 units of acetylated D mannuronate and one unit ofL guluronate [compartment p] -> Alginate 4 units of acetylated D mannuronate and one unit ofL guluronate [extracellular space]
   Genes: PP_1284

15. O Acetylation of Alginate 5 units acetyl coa dependent
   5 Acetyl-CoA [cytosol] + Prealginate KT2440 beta 1 4 linked copolymers of beta D mannuronic acid 5 units [compartment p] -> Alginate 5 units of D mannuronate completelly acetylated [compartment p] + 5 CoA [cytosol]
   Genes: PP_1278 and PP_1280 and PP_1279

16. Alginate secretion AlgE dependent
   Alginate 5 units of D mannuronate completelly acetylated [compartment p] -> Alginate 5 units of D mannuronate completelly acetylated [extracellular space]
   Genes: PP_1284

17. Alginate C5 mannuronate epimerase
   Prealginate KT2440 beta 1 4 linked copolymers of beta D mannuronic acid 5 units <-> Beta 1 4 glycosidic 4 beta D mannuronic 1L guluronic acid  (compartment p)
   Genes: PP_1283

18. Alginate secretion AlgE dependent
   Beta 1 4 glycosidic 4 beta D mannuronic 1L guluronic acid [compartment p] -> Beta 1 4 glycosidic 4 beta D mannuronic 1L guluronic acid [extracellular space]
   Genes: PP_1284

19. Alginate C5 mannuronate epimerase
   Prealginate KT2440 beta 1 4 linked copolymers of beta D mannuronic acid 5 units <-> Beta 1 4 glycosidic 3 beta D mannuronic 2L guluronic acid  (compartment p)
   Genes: PP_1283

20. Alginate secretion AlgE dependent
   Beta 1 4 glycosidic 3 beta D mannuronic 2L guluronic acid [compartment p] -> Beta 1 4 glycosidic 3 beta D mannuronic 2L guluronic acid [extracellular space]
   Genes: PP_1284

21. Alginate C5 mannuronate epimerase
   Prealginate KT2440 beta 1 4 linked copolymers of beta D mannuronic acid 5 units <-> Beta 1 4 glycosidic 2 beta D mannuronic 3L guluronic acid  (compartment p)
   Genes: PP_1283

22. Alginate secretion AlgE dependent
   Beta 1 4 glycosidic 2 beta D mannuronic 3L guluronic acid [compartment p] -> Beta 1 4 glycosidic 2 beta D mannuronic 3L guluronic acid [extracellular space]
   Genes: PP_1284

23. Alginate C5 mannuronate epimerase
   Prealginate KT2440 beta 1 4 linked copolymers of beta D mannuronic acid 5 units <-> Beta 1 4 glycosidic 1 beta D mannuronic 4L guluronic acid  (compartment p)
   Genes: PP_1283

24. Alginate secretion AlgE dependent
   Beta 1 4 glycosidic 1 beta D mannuronic 4L guluronic acid [compartment p] -> Beta 1 4 glycosidic 1 beta D mannuronic 4L guluronic acid [extracellular space]
   Genes: PP_1284

25. Alginate C5 mannuronate epimerase
   Prealginate KT2440 beta 1 4 linked copolymers of beta D mannuronic acid 5 units <-> Prealginate KT2440 beta 1 4 linked copolymers of bL guluronic acid 5 units  (compartment p)
   Genes: PP_1283

26. Alginate secretion AlgE dependent
   Prealginate KT2440 beta 1 4 linked copolymers of bL guluronic acid 5 units [compartment p] -> Prealginate KT2440 beta 1 4 linked copolymers of bL guluronic acid 5 units [extracellular space]
   Genes: PP_1284

27. alginate lyase, EC 4.2.2.3
   4 H2O + Prealginate KT2440 beta 1 4 linked copolymers of beta D mannuronic acid 5 units -> 5 D Mannuronate  (compartment p)
   Genes: PP_1281

28. Alginate secretion AlgE dependent
   D Mannuronate [compartment p] -> D Mannuronate [extracellular space]
   Genes: PP_1284

29. alginate lyase, EC 4.2.2.3
   H2O + Prealginate KT2440 beta 1 4 linked copolymers of beta D mannuronic acid 5 units -> Dimmer of D mannuronate + Trimmer of D mannuronate  (compartment p)
   Genes: PP_1281

30. Alginate secretion AlgE dependent
   Dimmer of D mannuronate [compartment p] -> Dimmer of D mannuronate [extracellular space]
   Genes: PP_1284

31. Alginate secretion AlgE dependent
   Trimmer of D mannuronate [compartment p] -> Trimmer of D mannuronate [extracellular space]
   Genes: PP_1284

Genes: PP_1278, PP_1280, PP_1279, PP_1283, PP_1281, PP_1284, PP_1288, PP_1286, PP_1287, PP_1285, PP_1282